AAA027L17_SEED_model (celawson87/reverseEcology): Histidine metabolism
Organism: an organism or community that the file does not name
11 reactions and 12 genes.
The model file names no subsystems; reactions are grouped by the subsystem or pathway that their identifiers have in BiGG, VMH, KEGG or MetaCyc, so a group may be only a fragment of its pathway.

- Imidazole acetaldehyde + H2O + NAD → 2 H+ + NADH + 4-Imidazoleacetate in the cytosol_0. Imidazole acetaldehyde:NAD+ oxidoreductase (EC 1.2.1.3), encoded by AAA027L17_AnnotatedGenome.CDS.1076.
- L-histidinol-phosphate + 2-Oxoglutarate ⇌ imidazole acetol-phosphate + L-Glutamate in the cytosol_0. 5-Amino-2-oxopentanoate:2-oxoglutarate aminotransferase (EC 2.6.1.9), encoded by AAA027L17_AnnotatedGenome.CDS.1596 and unknown gene.
- 5-Formiminotetrahydrofolate + L-Glutamate ⇌ N-Formimino-L-glutamate + Tetrahydrofolate in the cytosol_0. 5-Formiminotetrahydrofolate:L-glutamate N-formiminotransferase (EC 2.1.2.5), encoded by AAA027L17_AnnotatedGenome.CDS.1095.
- L-Histidinol + NAD ⇌ L-Histidinal + H+ + NADH in the cytosol_0. L-Histidinol:NAD+ oxidoreductase (EC 1.1.1.23), encoded by AAA027L17_AnnotatedGenome.CDS.1875 or AAA027L17_AnnotatedGenome.CDS.1597.
- L-Histidinal + H2O + NAD → 2 H+ + L-Histidine + NADH in the cytosol_0. L-Histidinal:NAD+ oxidoreductase (EC 1.1.1.23), encoded by AAA027L17_AnnotatedGenome.CDS.1875 or AAA027L17_AnnotatedGenome.CDS.1597.
- ATP + PRPP → PPi + Phosphoribosyl-ATP in the cytosol_0. 1-(5-Phospho-D-ribosyl)-ATP:pyrophosphate phosphoribosyl-transferase (EC 2.4.2.17), encoded by AAA027L17_AnnotatedGenome.CDS.1598.
- H2O + Phosphoribosyl-ATP → Phosphoribosyl-AMP + PPi in the cytosol_0. Phosphoribosyl-ATP pyrophosphohydrolase (EC 3.6.1.31), encoded by AAA027L17_AnnotatedGenome.CDS.1698 and AAA027L17_AnnotatedGenome.CDS.1697.
- H2O + Phosphoribosyl-AMP ⇌ phosphoribosylformiminoaicar-phosphate in the cytosol_0. 1-(5-phospho-D-ribosyl)-AMP 1,6-hydrolase (EC 3.5.4.19), encoded by AAA027L17_AnnotatedGenome.CDS.1698 and AAA027L17_AnnotatedGenome.CDS.1697.
- phosphoribosylformiminoaicar-phosphate ⇌ phosphoribulosylformimino-AICAR-phosphate in the cytosol_0. N-(5'-Phospho-D-ribosylformimino)-5-amino-1- (EC 5.3.1.16), encoded by AAA027L17_AnnotatedGenome.CDS.1695.
- phosphoribulosylformimino-AICAR-phosphate + L-Glutamine → H+ + AICAR + L-Glutamate + D-erythro-imidazol-glycerol-phosphate in the cytosol_0. Imidazole-glycerol-3-phosphate synthase (EC 2.4.2.-, 4.1.3.-, 4.3.2.10), encoded by AAA027L17_AnnotatedGenome.CDS.1696 and AAA027L17_AnnotatedGenome.CDS.1694.
- D-erythro-imidazol-glycerol-phosphate → imidazole acetol-phosphate + H2O in the cytosol_0. D-erythro-1-(Imidazol-4-yl)glycerol 3-phosphate hydro-lyase (EC 4.2.1.19), encoded by AAA027L17_AnnotatedGenome.CDS.1693.